beta-Alanine metabolism in Agathobacter rectalis DSM 17629
Subsystem of 657318.4 (emmamglass/Bacterial_Pathogens_GENRE_Database), a genome-scale metabolic model of Agathobacter rectalis DSM 17629. It holds 3 reactions and 3 genes.
The model file names no subsystems; reactions are grouped by the subsystem or pathway that their identifiers have in BiGG, VMH, KEGG or MetaCyc, so a group may be only a fragment of its pathway.
The model names genes by KEGG entries, such as ere:EUBREC_2499. These are probably homologs, not this organism's own genes.

reaction | equation | compartment | EC | gene rule | PMID
L-Aspartate 1-Carboxy-Lyase (Beta-Alanine-Forming) | L-Aspartate + H+ => beta-Alanine + CO2 | cytosol | 4.1.1.11, 4.1.1.15 | ere:EUBREC_2499 | -
Pantoate:Beta-Alanine Ligase (Amp-Forming) | beta-Alanine + Pantoate + ATP => PAN + PPi + AMP + 2 H+ | cytosol | 6.3.2.1 | ert:EUR_26380 | -
Malonyl-CoA Decarboxylase | H+ + Malonyl-CoA => CO2 + Acetyl-CoA | cytosol | 4.1.1.9 | sme:SMa0151 | -